AGORA2 Blautia torques ERR1022304: Tyrosine metabolism
Organism: Blautia torques ERR1022304
3 reactions and 6 genes.

reaction | equation | compartment | EC | gene rule | PMID
prephenate dehydrogenase | NAD+ + Prephenate => 3-(4-hydroxyphenyl)pyruvate + CO2 + NADH | cytosol | 1.3.1.12 | ERR1022304.contigs.RAST.CDS.644 | -
Tyrosine Transaminase | 2-Oxoglutarate + L-tyrosine <=> 3-(4-hydroxyphenyl)pyruvate + L-glutamate | cytosol | 2.6.1.1, 2.6.1.5, 2.6.1.57, 2.6.1.9 | (ERR1022304.contigs.RAST.CDS.2812 or ERR1022304.contigs.RAST.CDS.2164 or ERR1022304.contigs.RAST.CDS.1741 or ERR1022304.contigs.RAST.CDS.291) or ERR1022304.contigs.RAST.CDS.2164 or (ERR1022304.contigs.RAST.CDS.2163 and unknown gene) | -
PrephenateNADP+ oxidoreductase(decarboxylating) | NADP+ + Prephenate => 3-(4-hydroxyphenyl)pyruvate + CO2 + NADPH | cytosol | 1.3.1.13 | ERR1022304.contigs.RAST.CDS.644 | -